One subsystem of P1_A9 (Mvgnu/glyclact), a genome-scale metabolic model of an organism or community that the file does not name: 6 reactions and 4 genes.
The model file names no subsystems; reactions are grouped by the subsystem or pathway that their identifiers have in BiGG, VMH, KEGG or MetaCyc, so a group may be only a fragment of its pathway.

1. 4 Hydroxyphenylpyruvateoxygen oxidoreductase, EC 1.13.11.27
   3-(4-Hydroxyphenyl)pyruvate + O2 → CO2 + Homogentisate  (cytosol)
   Genes: OCCDPDAO_05755
   Rhea 16189, 16190; KEGG R02521; MetaNetX MNXR94843

2. Homogentisateoxygen 1 2 oxidoreductase  decyclizing, EC 1.13.11.5
   Homogentisate + O2 → 4 Maleylacetoacetate + H+  (cytosol)
   Genes: OCCDPDAO_05757
   Rhea 15449, 15450; KEGG R02519; MetaNetX MNXR100628

3. Maleylacetoacetate isomerase, EC 5.2.1.2
   4 Maleylacetoacetate → 4 Fumarylacetoacetate  (cytosol)
   Rhea 14817, 14818; KEGG R03181; MetaNetX MNXR101325

4. Fumarylacetoacetase, EC 3.7.1.2
   4 Fumarylacetoacetate + H2O → Acetoacetate + Fumarate + H+  (cytosol)
   Genes: OCCDPDAO_05756
   Rhea 10244, 10245; KEGG R01364; MetaNetX MNXR99706

5. 2-hydroxyhepta-2,4-diene-1,7-dioate isomerase
   2-Hydroxyhepta-2-4-dienedioate ⇌ 2-Oxohept-3-ene-1,7-dioate  (cytosol)
   Genes: OCCDPDAO_03604
   MetaNetX MNXR143163

6. 2-oxo-hept-3-ene-1,7-dioate hydratase, EC 4.2.1.-
   2-Oxohept-3-ene-1,7-dioate + H2O → 2,4-Dihydroxyhept-2-enedioate  (cytosol)
   KEGG R04132; MetaNetX MNXR143260

Subsystem: Tyrosine metabolism